A KEGG organism pathway
Organism: Rickettsia prowazekii BuV67-CWPP (Prokaryotes > Bacteria > Alphaproteobacteria > Rickettsia)
Genes are placed on KEGG's reference pathway by orthology. The organism may not use every step.

## Interactions and regulation (reference wiring, genes placed by orthology)
Key: -> activation, -| inhibition, => induced expression, =| repressed expression, --- binding, -+- dissociation, ..> indirect effect, -/- lost interaction, ... state change.
Lipopolysaccharide is linked to the complex of MA1_00015 [wzt] + MA1_00020 [wzm] (relation type not given)
Lipoprotein is linked to the complex of MA1_03355 [lolD] + MA1_03350 [lolC_E_F] (relation type not given)
Lipopolysaccharide is linked to the complex of MA1_02445 [lptB] + MA1_03725 [lptG] + MA1_04215 [lptF] (relation type not given)
Heme is linked to the complex of MA1_03840 [ccmA] + MA1_01300 [ccmB] + MA1_04015 [ccmC] (relation type not given)
Phospholipid is linked to the complex of MA1_00460 [mlaF] + MA1_00455 [mlaE] + MA1_00445 [mlaC] + MA1_03505 [mlaD] (relation type not given)
Zinc cation is linked to the complex of MA1_04035 [znuC] + MA1_02980 [znuB] + MA1_00060 [znuA] (relation type not given)
Biotin is linked to MA1_01575 [bioY] (relation type not given)
Biotin is linked to MA1_01575 [bioY] (relation type not given)

## Genes
MA1_00445: hypothetical protein [K07323]
MA1_03505: ABC transporter substrate binding protein [K02067]
MA1_00455: ABC transporter permease protein [K02066]
MA1_00460: ribonucleotide ABC transporter ATP-binding protein [K02065]
MA1_00060: zinc/manganese ABC transporter substrate binding protein [K09815]
MA1_02980: hypothetical protein [K09816]
MA1_04035: iron ABC transporter ATP-binding protein [K09817; EC 7.2.2.20]
MA1_01575: hypothetical protein [K03523]
MA1_00020: O-antigen export system permease RFBA (rfbA) [K09690]
MA1_00015: O-antigen export system ATP-binding protein RFBE (rfbE) [K09691; EC 7.5.2.14]
MA1_03350: lipoprotein releasing system, transmembrane protein [K09808]
MA1_03355: lipoprotein releasing system ATP-binding protein LolD [K09810; EC 7.6.2.-]
MA1_04015: HEME exporter protein C (ccmC) [K02195]
MA1_01300: heme exporter protein B [K02194]
MA1_03840: cytochrome c biogenesis protein CcmA [K02193; EC 7.6.2.5]
MA1_04215: hypothetical protein [K07091]
MA1_03725: hypothetical protein [K11720]
MA1_02445: ABC transporter ATP-binding protein [K06861; EC 7.5.2.5]
MA1_01880: lipid A export ATP-binding/permease protein MsbA [K11085; EC 7.5.2.6]
MA1_01005: multidrug resistance transporter ATM1 [K24821]
MA1_01530: alkaline protease secretion ATP-binding protein AprD [K12536]

Name of this pathway: ABC transporters - Rickettsia prowazekii BuV67-CWPP
KEGG pathway rpo02010
Class: Environmental Information Processing > Membrane transport
